One subsystem of MAGs_co_8030 (ParkinsonLab/ChickenGIT_modeling), a genome-scale metabolic model of an organism or community that the file does not name: 7 reactions and 5 genes.

- ATP + L-Aspartate <-> ADP + 4-Phospho-L-aspartate in the cytosol. ATP:L-aspartate 4-phosphotransferase (EC 2.7.2.4), no gene assigned. KEGG R00480; MetaNetX MNXR96085.
- Phosphate + NADP + L-Aspartate4-semialdehyde <-> H+ + NADPH + 4-Phospho-L-aspartate in the cytosol. L-Aspartate-4-semialdehyde:NADP+ oxidoreductase (phosphorylating) (EC 1.2.1.11), encoded by MAGs_co_8030_fna24_14617_13619. KEGG R02291; MetaNetX MNXR96039.
- Pyruvate + L-Aspartate4-semialdehyde -> H+ + H2O + (2S,4S)-4-Hydroxy-2,3,4,5-tetrahydrodipicolinate in the cytosol. L-Aspartate-4-semialdehyde hydro-lyase (adding pyruvate and cyclizing) (EC 4.3.3.7, 4.2.1.52), encoded by MAGs_co_8030_fna24_16348_15458.
- H+ + NADH + (2S,4S)-4-Hydroxy-2,3,4,5-tetrahydrodipicolinate -> H2O + NAD + tetrahydrodipicolinate in the cytosol. 2,3,4,5-Tetrahydrodipicolinate:NAD+ oxidoreductase (EC 1.17.1.8, 1.3.1.26), encoded by MAGs_co_8030_fna24_15442_14627.
- H+ + NADPH + (2S,4S)-4-Hydroxy-2,3,4,5-tetrahydrodipicolinate -> H2O + NADP + tetrahydrodipicolinate in the cytosol. 2,3,4,5-Tetrahydrodipicolinate:NADP+ oxidoreductase (EC 1.17.1.8, 1.3.1.26), encoded by MAGs_co_8030_fna24_15442_14627.
- LL-2,6-Diaminopimelate <-> meso-2,6-Diaminopimelate in the cytosol. LL-2,6-Diaminoheptanedioate 2-epimerase (EC 5.1.1.7), encoded by MAGs_co_8030_fna3_20526_19684. KEGG R02735; MetaNetX MNXR97143.
- H+ + meso-2,6-Diaminopimelate -> CO2 + L-Lysine in the cytosol. meso-2,6-diaminoheptanedioate carboxy-lyase (L-lysine-forming) (EC 4.1.1.20), encoded by MAGs_co_8030_fna3_21813_20587. KEGG R00451; MetaNetX MNXR97141.

Genes: MAGs_co_8030_fna3_21813_20587, MAGs_co_8030_fna24_14617_13619, MAGs_co_8030_fna24_16348_15458, MAGs_co_8030_fna3_20526_19684, MAGs_co_8030_fna24_15442_14627

Subsystem: L-lysine biosynthesis II